D-Arginine and D-ornithine metabolism in an organism or community that the file does not name
Subsystem of 1496.2355.PATRIC.KEGGprot.bhi (csbl/cdifficile_diet_interactions), a genome-scale metabolic model of an organism or community that the file does not name. It holds 4 reactions and 4 genes.
The model file names no subsystems; reactions are grouped by the subsystem or pathway that their identifiers have in BiGG, VMH, KEGG or MetaCyc, so a group may be only a fragment of its pathway.
The model names genes by KEGG entries, such as cdf:CD630_04480. These are probably homologs, not this organism's own genes.

1. Ornithine Racemase, EC 5.1.1.10, 5.1.1.12, 5.1.1.9
   Ornithine ⇌ D-Ornithine  (cytosol)
   Genes: cdf:CD630_04480

2. D-Ornithine 4,5-aminomutase, EC 5.4.3.5
   D-Ornithine ⇌ 2,4-Diaminopentanoate  (cytosol)
   Genes: cdf:CD630_04450 or cdf:CD630_04460

3. D-Threo-2,4-Diaminopentanoate:Nadp+ Oxidoreductase(Deaminating), EC 1.4.1.12
   H2O + NADP + 2,4-Diaminopentanoate ⇌ 2-Amino-4-oxopentanoate + NADPH + NH3 + H+  (cytosol)
   Genes: cdf:CD630_04420

4. D-threo-2,4-diaminopentanoate:NAD+ oxidoreductase (deaminating), EC 1.4.1.12
   H2O + NAD + 2,4-Diaminopentanoate ⇌ NADH + NH3 + H+ + 2-Amino-4-oxopentanoate  (cytosol)
   Genes: cdf:CD630_04420